Metabolic pathways - Thermococcus aciditolerans (part 1 of 3)
KEGG pathway them01100
Organism: Thermococcus aciditolerans (Prokaryotes > Archaea > Methanobacteriota > Thermococcus)
The steps and any description are KEGG's general ones. This genome's genes are matched to them by orthology.
Class: Pathway map

## Glycolysis (Embden-Meyerhof pathway), glucose => pyruvate (module M00001, complete in this genome)
1) alpha-D-Glucose <=> alpha-D-Glucose 6-phosphate. alpha-D-Glucose + ADP <=> alpha-D-Glucose 6-phosphate + AMP (R09085, EC 2.7.1.147). Catalysed by ADP-dependent phosphofructokinase/glucokinase: pfkC (FPV09_00340), FPV09_05320.
2) alpha-D-Glucose 6-phosphate <=> D-Fructose 6-phosphate (R13199, EC 5.3.1.9). Catalysed by glucose-6-phosphate isomerase, archaeal: FPV09_05325.
3) D-Fructose 6-phosphate <=> D-Fructose 1,6-bisphosphate. ADP + D-Fructose 6-phosphate <=> AMP + D-Fructose 1,6-bisphosphate (R05805, EC 2.7.1.146). Catalysed by ADP-dependent phosphofructokinase/glucokinase: pfkC, FPV09_05320.
4) D-Fructose 1,6-bisphosphate <=> Glycerone phosphate + D-Glyceraldehyde 3-phosphate (R01068, EC 4.1.2.13). Catalysed by fructose 1,6-bisphosphate aldolase/phosphatase: FPV09_09540; fructose-bisphosphate aldolase, class I: FPV09_02820.
5) Glycerone phosphate <=> D-Glyceraldehyde 3-phosphate. D-Glyceraldehyde 3-phosphate <=> Glycerone phosphate (R01015, EC 5.3.1.1). Catalysed by triosephosphate isomerase (TIM): tpiA (FPV09_08870).
6) D-Glyceraldehyde 3-phosphate <=> 3-Phospho-D-glyceroyl phosphate. D-Glyceraldehyde 3-phosphate + Orthophosphate + NAD+ <=> 3-Phospho-D-glyceroyl phosphate + NADH + H+ (R01061, EC 1.2.1.59). Catalysed by glyceraldehyde-3-phosphate dehydrogenase (NAD(P)+) (phosphorylating): FPV09_01960. Alternatively: D-Glyceraldehyde 3-phosphate + Orthophosphate + NADP+ <=> 3-Phospho-D-glyceroyl phosphate + NADPH + H+ (R01063, EC 1.2.1.59). Catalysed by glyceraldehyde-3-phosphate dehydrogenase (NAD(P)+) (phosphorylating): FPV09_01960.
7) 3-Phospho-D-glyceroyl phosphate <=> 3-Phospho-D-glycerate. ATP + 3-Phospho-D-glycerate <=> ADP + 3-Phospho-D-glyceroyl phosphate (R01512, EC 2.7.2.3). Catalysed by phosphoglycerate kinase: FPV09_01380.
- Alternative to steps 6-7: D-Glyceraldehyde 3-phosphate <=> 3-Phospho-D-glycerate. D-Glyceraldehyde 3-phosphate + H2O + 2 Oxidized ferredoxin <=> 3-Phospho-D-glycerate + 2 H+ + 2 Reduced ferredoxin (R07159, EC 1.2.7.6). Catalysed by glyceraldehyde-3-phosphate dehydrogenase (ferredoxin): FPV09_09545.
8) 3-Phospho-D-glycerate <=> 2-Phospho-D-glycerate. 2-Phospho-D-glycerate <=> 3-Phospho-D-glycerate (R01518, EC 5.4.2.12). Catalysed by 2,3-bisphosphoglycerate-independent phosphoglycerate mutase: FPV09_03925.
9) 2-Phospho-D-glycerate <=> Phosphoenolpyruvate. 2-Phospho-D-glycerate <=> Phosphoenolpyruvate + H2O (R00658, EC 4.2.1.11). Catalysed by enolase 1/2/3: FPV09_06255, eno (FPV09_08735).
10) Phosphoenolpyruvate <=> Pyruvate. ATP + Pyruvate <=> ADP + Phosphoenolpyruvate (R00200, EC 2.7.1.40). Catalysed by pyruvate kinase: pyk (FPV09_02170).

## Gluconeogenesis, oxaloacetate => fructose-6P (module M00003, complete in this genome)
1) Oxaloacetate <=> Phosphoenolpyruvate. GTP + Oxaloacetate <=> GDP + Phosphoenolpyruvate + CO2 (R00431, EC 4.1.1.32). Catalysed by phosphoenolpyruvate carboxykinase (GTP): FPV09_04835. Alternatively: ITP + Oxaloacetate <=> IDP + Phosphoenolpyruvate + CO2 (R00726, EC 4.1.1.32). Catalysed by phosphoenolpyruvate carboxykinase (GTP): FPV09_04835.
2) Phosphoenolpyruvate <=> 2-Phospho-D-glycerate. Reaction R00658 (FPV09_06255, eno), as in step 9 of module M00001.
3) 2-Phospho-D-glycerate <=> 3-Phospho-D-glycerate. Reaction R01518 (FPV09_03925), as in step 8 of module M00001.
4) 3-Phospho-D-glycerate <=> 3-Phospho-D-glyceroyl phosphate. Reaction R01512 (FPV09_01380), as in step 7 of module M00001.
5) 3-Phospho-D-glyceroyl phosphate <=> D-Glyceraldehyde 3-phosphate. Reaction R01061 (FPV09_01960), as in step 6 of module M00001. Alternatively: Reaction R01063 (FPV09_01960), as in step 6 of module M00001.
6) D-Glyceraldehyde 3-phosphate <=> Glycerone phosphate. Reaction R01015 (tpiA), as in step 5 of module M00001.
7) Glycerone phosphate + D-Glyceraldehyde 3-phosphate <=> D-Fructose 1,6-bisphosphate. Reaction R01068 (FPV09_09540, FPV09_02820), as in step 4 of module M00001.
8) D-Fructose 1,6-bisphosphate <=> D-Fructose 6-phosphate. D-Fructose 1,6-bisphosphate + H2O <=> D-Fructose 6-phosphate + Orthophosphate (R00762, EC 3.1.3.11). Catalysed by fructose 1,6-bisphosphate aldolase/phosphatase: FPV09_09540.

## Pentose bisphosphate pathway (nucleoside degradation), archaea, nucleoside/NMP => 3-PGA/glycerone phosphate (module M00968, complete in this genome)
1) Uridine <=> alpha-D-Ribose 1-phosphate. Uridine + Orthophosphate <=> Uracil + alpha-D-Ribose 1-phosphate (R01876, EC 2.4.2.3). Catalysed by uridine phosphorylase: udp (FPV09_05975).
2) New starting compound: Guanosine <=> alpha-D-Ribose 1-phosphate. Guanosine + Orthophosphate <=> Guanine + alpha-D-Ribose 1-phosphate (R02147, EC 2.4.2.15). Catalysed by guanosine phosphorylase: mtnP (FPV09_06005).
3) alpha-D-Ribose 1-phosphate <=> D-Ribose 1,5-bisphosphate. ADP + alpha-D-Ribose 1-phosphate <=> AMP + D-Ribose 1,5-bisphosphate (R11535, EC 2.7.1.212). Catalysed by alpha-D-ribose-1-phosphate 5-kinase (ADP): FPV09_09675.
4) New starting compound: AMP <=> D-Ribose 1,5-bisphosphate. AMP + Orthophosphate <=> Adenine + D-Ribose 1,5-bisphosphate (R10836, EC 2.4.2.57). Catalysed by AMP phosphorylase: FPV09_01725.
5) New starting compound: CMP <=> D-Ribose 1,5-bisphosphate. CMP + Orthophosphate <=> Cytosine + D-Ribose 1,5-bisphosphate (R10837, EC 2.4.2.57). Catalysed by AMP phosphorylase: FPV09_01725.
6) New starting compound: UMP <=> D-Ribose 1,5-bisphosphate. UMP + Orthophosphate <=> Uracil + D-Ribose 1,5-bisphosphate (R10838, EC 2.4.2.57). Catalysed by AMP phosphorylase: FPV09_01725.
7) D-Ribose 1,5-bisphosphate <=> D-Ribulose 1,5-bisphosphate (R10555, EC 5.3.1.29). Catalysed by ribose 1,5-bisphosphate isomerase: FPV09_10840.
8) D-Ribulose 1,5-bisphosphate <=> 3-Phospho-D-glycerate. D-Ribulose 1,5-bisphosphate + Oxygen <=> 3-Phospho-D-glycerate + 2-Phosphoglycolate (R03140, EC 4.1.1.39). Catalysed by ribulose-bisphosphate carboxylase large chain: rbcL (FPV09_11330).
9) From the product of step 7: D-Ribulose 1,5-bisphosphate <=> D-Ribulose 1-phosphate. Reaction R13090. No gene is listed for this step.
10) D-Ribulose 1-phosphate <=> Glycerone phosphate. D-Ribulose 1-phosphate <=> Glycerone phosphate + Glycolaldehyde (R12696, EC 4.1.2.17). Catalysed by L-fuculose-phosphate aldolase: FPV09_09420.

## C5 isoprenoid biosynthesis, mevalonate pathway, archaea (module M00849, complete in this genome)
1) Acetyl-CoA <=> Acetoacetyl-CoA. 2 Acetyl-CoA <=> CoA + Acetoacetyl-CoA (R00238, EC 2.3.1.9). Catalysed by acetyl-CoA C-acetyltransferase: FPV09_10875.
2) Acetoacetyl-CoA + Acetyl-CoA <=> (S)-3-Hydroxy-3-methylglutaryl-CoA. (S)-3-Hydroxy-3-methylglutaryl-CoA + CoA <=> Acetyl-CoA + H2O + Acetoacetyl-CoA (R01978, EC 2.3.3.10). Catalysed by hydroxymethylglutaryl-CoA synthase: FPV09_10870.
3) (S)-3-Hydroxy-3-methylglutaryl-CoA <=> (R)-Mevalonate. (R)-Mevalonate + CoA + 2 NADP+ <=> (S)-3-Hydroxy-3-methylglutaryl-CoA + 2 NADPH + 2 H+ (R02082, EC 1.1.1.34). Catalysed by hydroxymethylglutaryl-CoA reductase (NADPH): hmgA (FPV09_04160).
4) (R)-Mevalonate <=> (R)-5-Phosphomevalonate. ATP + (R)-Mevalonate <=> ADP + (R)-5-Phosphomevalonate (R02245, EC 2.7.1.36). Catalysed by mevalonate kinase: FPV09_05960.
5) (R)-5-Phosphomevalonate <=> trans-Anhydromevalonate 5-phosphate. (R)-5-Phosphomevalonate <=> trans-Anhydromevalonate 5-phosphate + H2O (R12894, EC 4.2.1.182). Catalysed by phosphomecalonate degydratase small subunit: FPV09_03500; phosphomecalonate degydratase large subunit: FPV09_03495.
6) trans-Anhydromevalonate 5-phosphate <=> Isopentenyl phosphate. trans-Anhydromevalonate 5-phosphate <=> Isopentenyl phosphate + CO2 (R12895, EC 4.1.1.126). Catalysed by flavin prenyltransferase: FPV09_02090; anhydromevalonate phosphate decarboxylase: FPV09_04195.
7) From the product of step 3: (R)-Mevalonate <=> (R)-Mevalonate 3-phosphate. Reaction R10779. No gene is listed for this step.
8) (R)-Mevalonate 3-phosphate <=> (R)-Mevalonate 3,5-bisphosphate. Reaction R10780. No gene is listed for this step.
9) (R)-Mevalonate 3,5-bisphosphate <=> Isopentenyl phosphate. Reaction R10781. No gene is listed for this step.
10) Isopentenyl phosphate <=> Isopentenyl diphosphate. ATP + Isopentenyl phosphate <=> ADP + Isopentenyl diphosphate (R10093, EC 2.7.4.26). Catalysed by isopentenyl phosphate kinase: FPV09_05955.
11) Isopentenyl diphosphate <=> Dimethylallyl diphosphate (R01123, EC 5.3.3.2). Catalysed by isopentenyl-diphosphate Delta-isomerase: FPV09_05945.

## Coenzyme A biosynthesis, archaea, 2-oxoisovalerate => 4-phosphopantoate => CoA (module M00914, complete in this genome)
1) 3-Methyl-2-oxobutanoic acid <=> 2-Dehydropantoate. 5,10-Methylenetetrahydrofolate + 3-Methyl-2-oxobutanoic acid + H2O <=> Tetrahydrofolate + 2-Dehydropantoate (R01226, EC 2.1.2.11). Catalysed by 3-methyl-2-oxobutanoate hydroxymethyltransferase: panB (FPV09_01040).
2) 2-Dehydropantoate <=> (R)-Pantoate. (R)-Pantoate + NADP+ <=> 2-Dehydropantoate + NADPH + H+ (R02472, EC 1.1.1.169). Catalysed by 2-dehydropantoate 2-reductase: FPV09_09805.
3) (R)-Pantoate <=> (R)-4-Phosphopantoate. ATP + (R)-Pantoate <=> ADP + (R)-4-Phosphopantoate (R09378, EC 2.7.1.169). Catalysed by pantoate kinase: FPV09_09485.
4) (R)-4-Phosphopantoate <=> D-4'-Phosphopantothenate. ATP + (R)-4-Phosphopantoate + beta-Alanine <=> AMP + Diphosphate + D-4'-Phosphopantothenate (R09379, EC 6.3.2.36). Catalysed by 4-phosphopantoate---beta-alanine ligase: FPV09_10625.
5) D-4'-Phosphopantothenate <=> (R)-4'-Phosphopantothenoyl-L-cysteine. CTP + D-4'-Phosphopantothenate + L-Cysteine <=> CMP + Diphosphate + (R)-4'-Phosphopantothenoyl-L-cysteine (R04231, EC 6.3.2.5). Catalysed by phosphopantothenoylcysteine decarboxylase / phosphopantothenate---cysteine ligase: coaBC (FPV09_02200).
6) (R)-4'-Phosphopantothenoyl-L-cysteine <=> Pantetheine 4'-phosphate. (R)-4'-Phosphopantothenoyl-L-cysteine <=> Pantetheine 4'-phosphate + CO2 (R03269, EC 4.1.1.36). Catalysed by phosphopantothenoylcysteine decarboxylase / phosphopantothenate---cysteine ligase: coaBC.
7) Pantetheine 4'-phosphate <=> Dephospho-CoA. ATP + Pantetheine 4'-phosphate <=> Diphosphate + Dephospho-CoA (R03035, EC 2.7.7.3). Catalysed by pantetheine-phosphate adenylyltransferase: FPV09_08865.
8) Dephospho-CoA <=> CoA. GTP + Dephospho-CoA <=> GDP + CoA (R12608, EC 2.7.1.237). Catalysed by GTP-dependent dephospho-CoA kinase: FPV09_07020.

## Pyrimidine ribonucleotide biosynthesis, UMP => UDP/UTP,CDP/CTP (module M00052, complete in this genome)
1) UMP <=> UDP. ATP + UMP <=> ADP + UDP (R00158, EC 2.7.4.22). Catalysed by uridylate kinase: FPV09_10690.
2) UDP <=> UTP. ATP + UDP <=> ADP + UTP (R00156, EC 2.7.4.6). Catalysed by nucleoside-diphosphate kinase: FPV09_01145.
3) UTP <=> CTP. ATP + UTP + Ammonia <=> ADP + Orthophosphate + CTP (R00571, EC 6.3.4.2). Catalysed by CTP synthase: pyrG (FPV09_04425). Alternatively: ATP + UTP + L-Glutamine + H2O <=> ADP + Orthophosphate + CTP + L-Glutamate (R00573, EC 6.3.4.2). Catalysed by CTP synthase: pyrG.
4) CTP <=> CDP. ATP + CDP <=> ADP + CTP (R00570, EC 2.7.4.6). Catalysed by nucleoside-diphosphate kinase: FPV09_01145.

## Molybdenum cofactor biosynthesis, GTP => molybdenum cofactor (module M00880, complete in this genome)
1) GTP <=> (8S)-3',8-Cyclo-7,8-dihydroguanosine 5'-triphosphate. GTP + S-Adenosyl-L-methionine + Reduced acceptor <=> (8S)-3',8-Cyclo-7,8-dihydroguanosine 5'-triphosphate + 5'-Deoxyadenosine + L-Methionine + Acceptor (R09394, EC 4.1.99.22). Catalysed by GTP 3',8-cyclase: moaA (FPV09_10210).
2) (8S)-3',8-Cyclo-7,8-dihydroguanosine 5'-triphosphate <=> Precursor Z. (8S)-3',8-Cyclo-7,8-dihydroguanosine 5'-triphosphate + H2O <=> Precursor Z + Diphosphate (R11372, EC 4.6.1.17). Catalysed by cyclic pyranopterin monophosphate synthase: moaC (FPV09_01070).
3) Precursor Z <=> Molybdopterin. Precursor Z + 2 Thiocarboxy-[sulfur-carrier protein] <=> Molybdopterin + 2 Sulfur-carrier protein (R09395, EC 2.8.1.12). Catalysed by molybdopterin synthase catalytic subunit: FPV09_08775.
4) Molybdopterin <=> Adenylated molybdopterin. ATP + Molybdopterin <=> Diphosphate + Adenylated molybdopterin (R09726, EC 2.7.7.75). Catalysed by molybdopterin adenylyltransferase: FPV09_01545.
5) Adenylated molybdopterin <=> Molybdoenzyme molybdenum cofactor. Adenylated molybdopterin + Molybdate <=> Molybdoenzyme molybdenum cofactor + AMP + H2O (R09735, EC 2.10.1.1). Catalysed by molybdopterin molybdotransferase: FPV09_01540, FPV09_11715.

## Thiamine biosynthesis, archaea, AIR (+ NAD+) => TMP/TPP (module M00896, complete in this genome)
1) Glycine + NAD+ <=> ADP-5-ethyl-4-methylthiazole-2-carboxylate. NAD+ + Glycine + Hydrogen sulfide <=> Nicotinamide + ADP-5-ethyl-4-methylthiazole-2-carboxylate + 3 H2O (R12026, EC 2.4.2.59). Catalysed by sulfide-dependent adenosine diphosphate thiazole synthase: FPV09_02920.
2) ADP-5-ethyl-4-methylthiazole-2-carboxylate <=> 2-(2-Carboxy-4-methylthiazol-5-yl)ethyl phosphate. Reaction R10711. No gene is listed for this step.
3) New starting compound: Aminoimidazole ribotide <=> 4-Amino-2-methyl-5-(phosphooxymethyl)pyrimidine. Aminoimidazole ribotide + S-Adenosyl-L-methionine <=> 4-Amino-2-methyl-5-(phosphooxymethyl)pyrimidine + 5'-Deoxyadenosine + L-Methionine + Formate + CO (R03472, EC 4.1.99.17). Catalysed by phosphomethylpyrimidine synthase: thiC (FPV09_02910).
4) 4-Amino-2-methyl-5-(phosphooxymethyl)pyrimidine <=> 4-Amino-5-hydroxymethyl-2-methylpyrimidine diphosphate. ATP + 4-Amino-2-methyl-5-(phosphooxymethyl)pyrimidine <=> ADP + 4-Amino-5-hydroxymethyl-2-methylpyrimidine diphosphate (R04509, EC 2.7.4.7). Catalysed by hydroxymethylpyrimidine kinase / phosphomethylpyrimidine kinase / thiamine-phosphate diphosphorylase: thiD (FPV09_02935).
5) 4-Amino-5-hydroxymethyl-2-methylpyrimidine diphosphate + 2-(2-Carboxy-4-methylthiazol-5-yl)ethyl phosphate <=> Thiamin monophosphate. 4-Amino-5-hydroxymethyl-2-methylpyrimidine diphosphate + 2-(2-Carboxy-4-methylthiazol-5-yl)ethyl phosphate <=> Thiamin monophosphate + Diphosphate + CO2 (R10712, EC 2.5.1.3). Catalysed by thiamine-phosphate pyrophosphorylase: thiE (FPV09_02930); hydroxymethylpyrimidine kinase / phosphomethylpyrimidine kinase / thiamine-phosphate diphosphorylase: thiD.
6) Thiamin monophosphate <=> Thiamin diphosphate. ATP + Thiamin monophosphate <=> ADP + Thiamin diphosphate (R00617, EC 2.7.4.16). Catalysed by thiamine-monophosphate kinase: FPV09_04050.

## Adenine ribonucleotide biosynthesis, IMP => ADP,ATP (module M00049, complete in this genome)
1) IMP <=> N6-(1,2-Dicarboxyethyl)-AMP. GTP + IMP + L-Aspartate <=> GDP + Orthophosphate + N6-(1,2-Dicarboxyethyl)-AMP (R01135, EC 6.3.4.4). Catalysed by adenylosuccinate synthase: FPV09_02865.
2) N6-(1,2-Dicarboxyethyl)-AMP <=> AMP. N6-(1,2-Dicarboxyethyl)-AMP <=> Fumarate + AMP (R01083, EC 4.3.2.2). Catalysed by adenylosuccinate lyase: FPV09_00625.
3) AMP <=> ADP. ATP + AMP <=> 2 ADP (R00127, EC 2.7.4.3). Catalysed by adenylate kinase: FPV09_01080, FPV09_05815, FPV09_06370; adenylate kinase: FPV09_03185.
4) ADP <=> ATP. ATP + NDP <=> ADP + Nucleoside triphosphate (R00331, EC 2.7.4.6). Catalysed by nucleoside-diphosphate kinase: FPV09_01145.

## Polyamine biosynthesis, arginine => agmatine => putrescine => spermidine (module M00133, complete in this genome)
1) L-Arginine <=> Agmatine. L-Arginine <=> Agmatine + CO2 (R00566, EC 4.1.1.19). Catalysed by arginine decarboxylase: FPV09_11000.
2) Agmatine <=> Putrescine. Agmatine + H2O <=> Putrescine + Urea (R01157, EC 3.5.3.11). Catalysed by agmatinase: speB (FPV09_04005), FPV09_04570.
3) New starting compound: S-Adenosyl-L-methionine <=> S-Adenosylmethioninamine. S-Adenosyl-L-methionine + H+ <=> S-Adenosylmethioninamine + CO2 (R00178, EC 4.1.1.50). Catalysed by S-adenosylmethionine decarboxylase: FPV09_08210.
4) S-Adenosylmethioninamine + Putrescine <=> Spermidine. S-Adenosylmethioninamine + Putrescine <=> 5'-Methylthioadenosine + Spermidine (R01920, EC 2.5.1.16). Catalysed by spermidine synthase: speE (FPV09_10980).

## dTDP-L-Rha biosynthesis, Glc-1P => dTDP-L-Rha (module M00793, complete in this genome)
1) D-Glucose 1-phosphate <=> dTDP-glucose. dTTP + D-Glucose 1-phosphate <=> Diphosphate + dTDP-glucose (R02328, EC 2.7.7.24). Catalysed by glucose-1-phosphate thymidylyltransferase: FPV09_07585, FPV09_07675; UDP-N-acetylglucosamine diphosphorylase / glucose-1-phosphate thymidylyltransferase / UDP-N-acetylgalactosamine diphosphorylase / glucosamine-1-phosphate N-acetyltransferase / galactosamine-1-phosphate N-acetyltransferase: FPV09_04390.
2) dTDP-glucose <=> dTDP-4-oxo-6-deoxy-D-glucose. dTDP-glucose <=> dTDP-4-oxo-6-deoxy-D-glucose + H2O (R06513, EC 4.2.1.46). Catalysed by dTDP-glucose 4,6-dehydratase: rfbB (FPV09_07590).
3) dTDP-4-oxo-6-deoxy-D-glucose <=> dTDP-4-dehydro-beta-L-rhamnose (R06514, EC 5.1.3.13). Catalysed by dTDP-4-dehydrorhamnose 3,5-epimerase: rfbC (FPV09_07605).
4) dTDP-4-dehydro-beta-L-rhamnose <=> dTDP-L-rhamnose. dTDP-L-rhamnose + NADP+ <=> dTDP-4-dehydro-beta-L-rhamnose + NADPH + H+ (R02777, EC 1.1.1.133). Catalysed by dTDP-4-dehydrorhamnose reductase: rfbD (FPV09_07610).

## UDP-GlcNAc biosynthesis, prokaryotes, Fru-6P => UDP-GlcNAc (module M00909, complete in this genome)
1) D-Fructose 6-phosphate <=> D-Glucosamine 6-phosphate. L-Glutamine + D-Fructose 6-phosphate <=> L-Glutamate + D-Glucosamine 6-phosphate (R00768, EC 2.6.1.16). Catalysed by glutamine---fructose-6-phosphate transaminase (isomerizing): glmS (FPV09_01115).
2) D-Glucosamine 6-phosphate <=> alpha-D-Glucosamine 1-phosphate. alpha-D-Glucosamine 1-phosphate <=> D-Glucosamine 6-phosphate (R02060, EC 5.4.2.10). Catalysed by phosphoglucosamine mutase: FPV09_09960.
3) alpha-D-Glucosamine 1-phosphate <=> N-Acetyl-alpha-D-glucosamine 1-phosphate. Acetyl-CoA + alpha-D-Glucosamine 1-phosphate <=> CoA + N-Acetyl-alpha-D-glucosamine 1-phosphate (R05332, EC 2.3.1.157). Catalysed by UDP-N-acetylglucosamine diphosphorylase / glucose-1-phosphate thymidylyltransferase / UDP-N-acetylgalactosamine diphosphorylase / glucosamine-1-phosphate N-acetyltransferase / galactosamine-1-phosphate N-acetyltransferase: FPV09_04390.
4) N-Acetyl-alpha-D-glucosamine 1-phosphate <=> UDP-N-acetyl-alpha-D-glucosamine. UTP + N-Acetyl-alpha-D-glucosamine 1-phosphate <=> Diphosphate + UDP-N-acetyl-alpha-D-glucosamine (R00416, EC 2.7.7.23). Catalysed by UDP-N-acetylglucosamine diphosphorylase / glucose-1-phosphate thymidylyltransferase / UDP-N-acetylgalactosamine diphosphorylase / glucosamine-1-phosphate N-acetyltransferase / galactosamine-1-phosphate N-acetyltransferase: FPV09_04390.

## Thiamine salvage pathway, HMP/HET => TMP (module M00899, complete in this genome)
1) 5-(2-Hydroxyethyl)-4-methylthiazole <=> 4-Methyl-5-(2-phosphooxyethyl)thiazole. ATP + 5-(2-Hydroxyethyl)-4-methylthiazole <=> ADP + 4-Methyl-5-(2-phosphooxyethyl)thiazole (R04448, EC 2.7.1.50). Catalysed by hydroxyethylthiazole kinase: thiM (FPV09_02925).
2) New starting compound: 4-Amino-5-hydroxymethyl-2-methylpyrimidine <=> 4-Amino-2-methyl-5-(phosphooxymethyl)pyrimidine. ATP + 4-Amino-5-hydroxymethyl-2-methylpyrimidine <=> ADP + 4-Amino-2-methyl-5-(phosphooxymethyl)pyrimidine (R03471, EC 2.7.1.49). Catalysed by hydroxymethylpyrimidine kinase / phosphomethylpyrimidine kinase / thiamine-phosphate diphosphorylase: thiD.
3) 4-Amino-2-methyl-5-(phosphooxymethyl)pyrimidine <=> 4-Amino-5-hydroxymethyl-2-methylpyrimidine diphosphate. Reaction R04509 (thiD), as in step 4 of module M00896.
4) 4-Amino-5-hydroxymethyl-2-methylpyrimidine diphosphate + 4-Methyl-5-(2-phosphooxyethyl)thiazole <=> Thiamin monophosphate. 4-Amino-5-hydroxymethyl-2-methylpyrimidine diphosphate + 4-Methyl-5-(2-phosphooxyethyl)thiazole <=> Diphosphate + Thiamin monophosphate (R03223, EC 2.5.1.3). Catalysed by thiamine-phosphate pyrophosphorylase: thiE; hydroxymethylpyrimidine kinase / phosphomethylpyrimidine kinase / thiamine-phosphate diphosphorylase: thiD.

## C10-C20 isoprenoid biosynthesis, bacteria (module M00364, complete in this genome)
1) Dimethylallyl diphosphate + Isopentenyl diphosphate <=> Geranyl diphosphate. Dimethylallyl diphosphate + Isopentenyl diphosphate <=> Diphosphate + Geranyl diphosphate (R01658, EC 2.5.1.1). Catalysed by geranylgeranyl diphosphate synthase, type I: FPV09_05930.
2) Geranyl diphosphate + Isopentenyl diphosphate <=> trans,trans-Farnesyl diphosphate. Geranyl diphosphate + Isopentenyl diphosphate <=> Diphosphate + trans,trans-Farnesyl diphosphate (R02003, EC 2.5.1.10). Catalysed by geranylgeranyl diphosphate synthase, type I: FPV09_05930.
3) trans,trans-Farnesyl diphosphate + Isopentenyl diphosphate <=> Geranylgeranyl diphosphate. trans,trans-Farnesyl diphosphate + Isopentenyl diphosphate <=> Diphosphate + Geranylgeranyl diphosphate (R02061, EC 2.5.1.29). Catalysed by geranylgeranyl diphosphate synthase, type I: FPV09_05930.

## Pentose phosphate pathway, archaea, fructose-6P => ribose-5P (module M00580, complete in this genome)
1) D-Fructose 6-phosphate <=> D-arabino-Hex-3-ulose 6-phosphate. D-arabino-Hex-3-ulose 6-phosphate <=> D-Fructose 6-phosphate (R05339, EC 5.3.1.27). Catalysed by 3-hexulose-6-phosphate synthase / 6-phospho-3-hexuloisomerase: hxlA (FPV09_04565).
2) D-arabino-Hex-3-ulose 6-phosphate <=> D-Ribulose 5-phosphate. D-Ribulose 5-phosphate + Formaldehyde <=> D-arabino-Hex-3-ulose 6-phosphate (R05338, EC 4.1.2.43). Catalysed by 3-hexulose-6-phosphate synthase / 6-phospho-3-hexuloisomerase: hxlA.
3) D-Ribulose 5-phosphate <=> D-Ribose 5-phosphate. D-Ribose 5-phosphate <=> D-Ribulose 5-phosphate (R01056, EC 5.3.1.6). Catalysed by ribose 5-phosphate isomerase A: rpiA (FPV09_05790).

## GDP-Man biosynthesis, Fru-6P => GDP-Man (module M01000, complete in this genome)
1) D-Fructose 6-phosphate <=> D-Mannose 6-phosphate. D-Mannose 6-phosphate <=> D-Fructose 6-phosphate (R00772, EC 5.3.1.8). Catalysed by mannose-1-phosphate guanylyltransferase / mannose-6-phosphate isomerase: FPV09_05315.
2) D-Mannose 6-phosphate <=> D-Mannose 1-phosphate (R01818, EC 5.4.2.8). Catalysed by phosphomannomutase / phosphoglucomutase: glmM (FPV09_05305).
3) D-Mannose 1-phosphate <=> GDP-mannose. GTP + D-Mannose 1-phosphate <=> Diphosphate + GDP-mannose (R00885, EC 2.7.7.13). Catalysed by mannose-1-phosphate guanylyltransferase: FPV09_02075, FPV09_04840; mannose-1-phosphate guanylyltransferase / mannose-6-phosphate isomerase: FPV09_05315.

## Cysteine biosynthesis, homocysteine + serine => cysteine (module M00338, complete in this genome)
1) L-Serine + L-Homocysteine <=> L-Cystathionine. L-Serine + L-Homocysteine <=> L-Cystathionine + H2O (R01290, EC 4.2.1.22). Catalysed by cystathionine beta-synthase: FPV09_02430.
2) L-Cystathionine <=> L-Cysteine. L-Cystathionine + H2O <=> L-Cysteine + Ammonia + 2-Oxobutanoate (R01001, EC 4.4.1.1). Catalysed by cystathionine gamma-lyase: FPV09_02435.

## UDP-ManNAcA biosynthesis, UDP-GlcNAc => UDP-ManNAcA (module M01014, complete in this genome)
1) UDP-N-acetyl-alpha-D-glucosamine <=> UDP-N-acetyl-D-mannosamine (R00420, EC 5.1.3.14). Catalysed by UDP-N-acetylglucosamine 2-epimerase (non-hydrolysing): FPV09_03585.
2) UDP-N-acetyl-D-mannosamine <=> UDP-N-acetyl-D-mannosaminouronate. UDP-N-acetyl-D-mannosamine + 2 NAD+ + H2O <=> UDP-N-acetyl-D-mannosaminouronate + 2 NADH + 2 H+ (R03317, EC 1.1.1.336). Catalysed by UDP-N-acetyl-D-mannosaminuronic acid dehydrogenase: FPV09_03580.

## De novo purine biosynthesis, PRPP + glutamine => IMP (module M00048, partly present)
1) 5-Phospho-alpha-D-ribose 1-diphosphate + L-Glutamine <=> 5-Phosphoribosylamine. 5-Phosphoribosylamine + Diphosphate + L-Glutamate <=> L-Glutamine + 5-Phospho-alpha-D-ribose 1-diphosphate + H2O (R01072, EC 2.4.2.14). Catalysed by amidophosphoribosyltransferase: FPV09_07200.
2) 5-Phosphoribosylamine <=> 5'-Phosphoribosylglycinamide. ATP + 5-Phosphoribosylamine + Glycine <=> ADP + Orthophosphate + 5'-Phosphoribosylglycinamide (R04144, EC 6.3.4.13). Catalysed by phosphoribosylamine---glycine ligase: purD (FPV09_07140).
3) 5'-Phosphoribosylglycinamide <=> 5'-Phosphoribosyl-N-formylglycinamide. Formate + ATP + 5'-Phosphoribosylglycinamide <=> ADP + Orthophosphate + 5'-Phosphoribosyl-N-formylglycinamide (R06974, EC 6.3.1.21). Catalysed by phosphoribosylglycinamide formyltransferase 2: purT (FPV09_07150).
4) 5'-Phosphoribosyl-N-formylglycinamide <=> 2-(Formamido)-N1-(5'-phosphoribosyl)acetamidine. ATP + 5'-Phosphoribosyl-N-formylglycinamide + L-Glutamine + H2O <=> ADP + Orthophosphate + 2-(Formamido)-N1-(5'-phosphoribosyl)acetamidine + L-Glutamate (R04463, EC 6.3.5.3). Catalysed by phosphoribosylformylglycinamidine synthase subunit PurS: purS (FPV09_07125); phosphoribosylformylglycinamidine synthase subunit PurQ / glutaminase: purQ (FPV09_07120); phosphoribosylformylglycinamidine synthase subunit PurL: purL (FPV09_07115).
5) 2-(Formamido)-N1-(5'-phosphoribosyl)acetamidine <=> Aminoimidazole ribotide. ATP + 2-(Formamido)-N1-(5'-phosphoribosyl)acetamidine <=> ADP + Orthophosphate + Aminoimidazole ribotide (R04208, EC 6.3.3.1). Catalysed by phosphoribosylformylglycinamidine cyclo-ligase: FPV09_07180.
6) Aminoimidazole ribotide <=> 5-Carboxyamino-1-(5-phospho-D-ribosyl)imidazole. Reaction R07404. No gene is listed for this step.
7) 5-Carboxyamino-1-(5-phospho-D-ribosyl)imidazole <=> 1-(5-Phospho-D-ribosyl)-5-amino-4-imidazolecarboxylate (R07405, EC 5.4.99.18). Catalysed by 5-(carboxyamino)imidazole ribonucleotide mutase: purE (FPV09_07145).
8) 1-(5-Phospho-D-ribosyl)-5-amino-4-imidazolecarboxylate <=> 1-(5'-Phosphoribosyl)-5-amino-4-(N-succinocarboxamide)-imidazole. ATP + 1-(5-Phospho-D-ribosyl)-5-amino-4-imidazolecarboxylate + L-Aspartate <=> ADP + Orthophosphate + 1-(5'-Phosphoribosyl)-5-amino-4-(N-succinocarboxamide)-imidazole (R04591, EC 6.3.2.6). Catalysed by phosphoribosylaminoimidazole-succinocarboxamide synthase: FPV09_02905, FPV09_07195.
9) 1-(5'-Phosphoribosyl)-5-amino-4-(N-succinocarboxamide)-imidazole <=> 1-(5'-Phosphoribosyl)-5-amino-4-imidazolecarboxamide. 1-(5'-Phosphoribosyl)-5-amino-4-(N-succinocarboxamide)-imidazole <=> Fumarate + 1-(5'-Phosphoribosyl)-5-amino-4-imidazolecarboxamide (R04559, EC 4.3.2.2). Catalysed by adenylosuccinate lyase: FPV09_00625.
10) 1-(5'-Phosphoribosyl)-5-amino-4-imidazolecarboxamide <=> 1-(5'-Phosphoribosyl)-5-formamido-4-imidazolecarboxamide. Formate + ATP + 1-(5'-Phosphoribosyl)-5-amino-4-imidazolecarboxamide <=> ADP + Orthophosphate + 1-(5'-Phosphoribosyl)-5-formamido-4-imidazolecarboxamide (R06975, EC 6.3.4.23). Catalysed by 5-formaminoimidazole-4-carboxamide-1-(beta)-D-ribofuranosyl 5'-monophosphate synthetase: FPV09_02900, FPV09_07110, FPV09_07135.
11) 1-(5'-Phosphoribosyl)-5-formamido-4-imidazolecarboxamide <=> IMP. IMP + H2O <=> 1-(5'-Phosphoribosyl)-5-formamido-4-imidazolecarboxamide (R01127, EC 3.5.4.10). Catalysed by IMP cyclohydrolase: FPV09_02895.

## Histidine biosynthesis, PRPP => histidine (module M00026, partly present)
1) 5-Phospho-alpha-D-ribose 1-diphosphate <=> 1-(5-Phospho-D-ribosyl)-ATP. 1-(5-Phospho-D-ribosyl)-ATP + Diphosphate <=> ATP + 5-Phospho-alpha-D-ribose 1-diphosphate (R01071, EC 2.4.2.17). Catalysed by ATP phosphoribosyltransferase: FPV09_02745; ATP phosphoribosyltransferase regulatory subunit: FPV09_02740.
2) 1-(5-Phospho-D-ribosyl)-ATP <=> Phosphoribosyl-AMP. 1-(5-Phospho-D-ribosyl)-ATP + H2O <=> Phosphoribosyl-AMP + Diphosphate (R04035, EC 3.6.1.31). Catalysed by phosphoribosyl-AMP cyclohydrolase / phosphoribosyl-ATP pyrophosphohydrolase: FPV09_02775.
3) Phosphoribosyl-AMP <=> 5-(5-Phospho-D-ribosylaminoformimino)-1-(5-phosphoribosyl)-imidazole-4-carboxamide. Phosphoribosyl-AMP + H2O <=> 5-(5-Phospho-D-ribosylaminoformimino)-1-(5-phosphoribosyl)-imidazole-4-carboxamide (R04037, EC 3.5.4.19). Catalysed by phosphoribosyl-AMP cyclohydrolase / phosphoribosyl-ATP pyrophosphohydrolase: FPV09_02775.
4) 5-(5-Phospho-D-ribosylaminoformimino)-1-(5-phosphoribosyl)-imidazole-4-carboxamide <=> N-(5'-Phospho-D-1'-ribulosylformimino)-5-amino-1-(5''-phospho-D-ribosyl)-4-imidazolecarboxamide (R04640, EC 5.3.1.16). Catalysed by phosphoribosylformimino-5-aminoimidazole carboxamide ribotide isomerase: FPV09_02765.
5) N-(5'-Phospho-D-1'-ribulosylformimino)-5-amino-1-(5''-phospho-D-ribosyl)-4-imidazolecarboxamide <=> D-erythro-1-(Imidazol-4-yl)glycerol 3-phosphate. N-(5'-Phospho-D-1'-ribulosylformimino)-5-amino-1-(5''-phospho-D-ribosyl)-4-imidazolecarboxamide + L-Glutamine <=> D-erythro-1-(Imidazol-4-yl)glycerol 3-phosphate + 1-(5'-Phosphoribosyl)-5-amino-4-imidazolecarboxamide + L-Glutamate (R04558, EC 4.3.2.10). Catalysed by imidazole glycerol-phosphate synthase subunit HisF: hisF (FPV09_02770); imidazole glycerol-phosphate synthase subunit HisH: hisH (FPV09_02760).
6) D-erythro-1-(Imidazol-4-yl)glycerol 3-phosphate <=> 3-(Imidazol-4-yl)-2-oxopropyl phosphate. D-erythro-1-(Imidazol-4-yl)glycerol 3-phosphate <=> 3-(Imidazol-4-yl)-2-oxopropyl phosphate + H2O (R03457, EC 4.2.1.19). Catalysed by imidazoleglycerol-phosphate dehydratase: hisB (FPV09_02755).
7) 3-(Imidazol-4-yl)-2-oxopropyl phosphate <=> L-Histidinol phosphate. L-Histidinol phosphate + 2-Oxoglutarate <=> 3-(Imidazol-4-yl)-2-oxopropyl phosphate + L-Glutamate (R03243, EC 2.6.1.9). Catalysed by histidinol-phosphate aminotransferase: FPV09_01610, FPV09_02780.
8) L-Histidinol phosphate <=> L-Histidinol. Reaction R03013. No gene is listed for this step.
9) L-Histidinol <=> L-Histidinal. L-Histidinol + NAD+ <=> L-Histidinal + NADH + H+ (R03012, EC 1.1.1.23). Catalysed by histidinol dehydrogenase: hisD (FPV09_02750).
10) L-Histidinal <=> L-Histidine. L-Histidinal + H2O + NAD+ <=> L-Histidine + NADH + H+ (R01163, EC 1.1.1.23). Catalysed by histidinol dehydrogenase: hisD.

## Deoxyribonucleotide biosynthesis, ADP/GDP/CDP/UDP => dATP/dGTP/dCTP/dUTP (module M00053, partly present)
1) ADP <=> dADP. dADP + Thioredoxin disulfide + H2O <=> Thioredoxin + ADP (R02017, EC 1.17.4.1). Catalysed by ribonucleoside-diphosphate reductase alpha chain: FPV09_07740.
2) dADP <=> dATP. ATP + dADP <=> ADP + dATP (R01137, EC 2.7.4.6). Catalysed by nucleoside-diphosphate kinase: FPV09_01145.
3) New starting compound: GDP <=> dGDP. dGDP + Thioredoxin disulfide + H2O <=> GDP + Thioredoxin (R02019, EC 1.17.4.1). Catalysed by ribonucleoside-diphosphate reductase alpha chain: FPV09_07740.
4) dGDP <=> dGTP. ATP + dGDP <=> ADP + dGTP (R01857, EC 2.7.4.6). Catalysed by nucleoside-diphosphate kinase: FPV09_01145.
5) New starting compound: CDP <=> dCDP. dCDP + Thioredoxin disulfide + H2O <=> Thioredoxin + CDP (R02024, EC 1.17.4.1). Catalysed by ribonucleoside-diphosphate reductase alpha chain: FPV09_07740.
6) dCDP <=> dCTP. ATP + dCDP <=> ADP + dCTP (R02326, EC 2.7.4.6). Catalysed by nucleoside-diphosphate kinase: FPV09_01145.
7) New starting compound: UDP <=> dUDP. dUDP + Thioredoxin disulfide + H2O <=> Thioredoxin + UDP (R02018, EC 1.17.4.1). Catalysed by ribonucleoside-diphosphate reductase alpha chain: FPV09_07740.
8) dUDP <=> dUTP. ATP + dUDP <=> ADP + dUTP (R02331, EC 2.7.4.6). Catalysed by nucleoside-diphosphate kinase: FPV09_01145.

## Riboflavin biosynthesis, plants and bacteria, GTP => riboflavin/FMN/FAD (module M00125, partly present)
1) GTP <=> 2,5-Diamino-6-(5-phospho-D-ribosylamino)pyrimidin-4(3H)-one. GTP + 4 H2O <=> Formate + 2,5-Diamino-6-(5-phospho-D-ribosylamino)pyrimidin-4(3H)-one + 2 Orthophosphate (R00425, EC 3.5.4.25). Catalysed by 3,4-dihydroxy 2-butanone 4-phosphate synthase / GTP cyclohydrolase II: FPV09_02885.
2) 2,5-Diamino-6-(5-phospho-D-ribosylamino)pyrimidin-4(3H)-one <=> 5-Amino-6-(5'-phosphoribosylamino)uracil. 2,5-Diamino-6-(5-phospho-D-ribosylamino)pyrimidin-4(3H)-one + H2O <=> 5-Amino-6-(5'-phosphoribosylamino)uracil + Ammonia (R03459, EC 3.5.4.26). Catalysed by diaminohydroxyphosphoribosylaminopyrimidine deaminase / 5-amino-6-(5-phosphoribosylamino)uracil reductase: ribD (FPV09_02875).
3) 5-Amino-6-(5'-phosphoribosylamino)uracil <=> 5-Amino-6-(5'-phospho-D-ribitylamino)uracil. 5-Amino-6-(5'-phospho-D-ribitylamino)uracil + NADP+ <=> 5-Amino-6-(5'-phosphoribosylamino)uracil + NADPH + H+ (R03458, EC 1.1.1.193). Catalysed by diaminohydroxyphosphoribosylaminopyrimidine deaminase / 5-amino-6-(5-phosphoribosylamino)uracil reductase: ribD.
4) 5-Amino-6-(5'-phospho-D-ribitylamino)uracil <=> 5-Amino-6-(1-D-ribitylamino)uracil. Reaction R07280. No gene is listed for this step.
5) New starting compound: D-Ribulose 5-phosphate <=> L-3,4-Dihydroxybutan-2-one 4-phosphate. D-Ribulose 5-phosphate <=> L-3,4-Dihydroxybutan-2-one 4-phosphate + Formate (R07281, EC 4.1.99.12). Catalysed by 3,4-dihydroxy 2-butanone 4-phosphate synthase / GTP cyclohydrolase II: FPV09_02885.
6) 5-Amino-6-(1-D-ribitylamino)uracil + L-3,4-Dihydroxybutan-2-one 4-phosphate <=> 6,7-Dimethyl-8-(D-ribityl)lumazine. 5-Amino-6-(1-D-ribitylamino)uracil + L-3,4-Dihydroxybutan-2-one 4-phosphate <=> 6,7-Dimethyl-8-(D-ribityl)lumazine + 2 H2O + Orthophosphate (R04457, EC 2.5.1.78). Catalysed by 6,7-dimethyl-8-ribityllumazine synthase: FPV09_02890.
7) 6,7-Dimethyl-8-(D-ribityl)lumazine <=> Riboflavin. 2 6,7-Dimethyl-8-(D-ribityl)lumazine <=> Riboflavin + 5-Amino-6-(1-D-ribitylamino)uracil (R00066, EC 2.5.1.9). Catalysed by riboflavin synthase: FPV09_02880.
8) Riboflavin <=> FMN. Reaction R00549. No gene is listed for this step.
